Model Exported from COBRA Toolbox (emilpaulitz/PCM), a genome-scale metabolic model of Arabidopsis thaliana: subsystems with one or two reactions

MetaCyc:beta-alanine biosynthesis II
1. Propanoate:CoA ligase (AMP-forming), EC 6.2.1.1
   Adenosine 5-triphosphate + CoA + 4 H+, proton + Propanoate → Diphosphate, Pyrophosphate + Adenosine 5-monophosphate + Propanoyl-CoA  (chloroplast)
   Genes: NW_015845018.1_prot_XP_016509177.1_22131 or NW_015845018.1_prot_XP_016509178.1_22132 or NW_015845018.1_prot_XP_016509179.1_22133 or NW_015820059.1_prot_XP_016500244.1_14094 or NW_015820059.1_prot_XP_016500245.1_14093 or NW_015820059.1_prot_XP_016500247.1_14096 or NW_015820059.1_prot_XP_016500248.1_14095 or NW_015820059.1_prot_XP_016500249.1_14098 or NW_015820059.1_prot_XP_016500250.1_14097 or NW_015898172.1_prot_XP_016448408.1_43066 or NW_015898172.1_prot_XP_016448409.1_43067 or NW_015898172.1_prot_XP_016448410.1_43068

THF recycling
1. For dehydrogenase, EC 1.2.1.2
   NADH + CO2, carbon dioxide ⇌ NAD+ + Formate  (chloroplast)
   Genes: NW_015847009.1_prot_XP_016509874.1_22772 or NW_015913789.1_prot_XP_016463796.1_56888
2. For-THF ligase, EC 6.3.4.3
   Adenosine 5-triphosphate + Formate + 5,6,7,8-Tetrahydrofolate → Adenosine 5-diphosphate + Orthophosphate + 10-Formyltetrahydrofolate  (chloroplast)
   Genes: NW_015806879.1_prot_XP_016494584.1_8981 or NW_015858206.1_prot_XP_016513801.1_26311 or NW_015858206.1_prot_XP_016513802.1_26312

PRPP synthesis
1. R5P diphosphokinase, EC 2.7.6.1
   Adenosine 5-triphosphate + D-Ribose 5-phosphate → Adenosine 5-monophosphate + H+, proton + 5-Phosphoribosyl 1-pyrophosphate  (chloroplast)
   Genes: NW_015879211.1_prot_XP_016437037.1_32834 or NW_015931583.1_prot_XP_016478361.1_70005 or NW_015931583.1_prot_XP_016478362.1_70006 or NW_015916075.1_prot_XP_016465762.1_58683 or NW_015916075.1_prot_XP_016465763.1_58685 or LOC107763114 or LOC107775134 or LOC107788593 or LOC107796431 or LOC107799734 or NW_015888674.1_prot_XP_016443298.1_38470 or NW_015926710.1_prot_XP_016474678.1_66681

pyruvate decarboxylation
1. Pyr dehydrogenase, EC 1.2.4.1
   (R)-N6-lipoyl-L-lysyl-[protein] + 2-(alpha-Hydroxyethyl)thiamine diphosphate → ThPP, Thiamine pyrophosphate + (R)-N6-(S8-acetyldihydrolipoyl)-L-lysine residue  (chloroplast)
   Genes: NW_015869782.1_prot_XP_016433857.1_29973 or LOC107760338 or LOC107770390 or LOC107797637 or LOC107797927 or LOC107825096 or LOC107830854 or NW_015880302.1_prot_XP_016437450.1_33210 or NW_015792736.1_prot_XP_016514014.1_2570 or NW_015818772.1_prot_XP_016499762.1_13653 or NW_015928468.1_prot_XP_016476024.1_67898 or NW_015890470.1_prot_XP_016445179.1_40162
2. DHL acetyltransferase, EC 2.3.1.12
   CoA + (R)-N6-(S8-acetyldihydrolipoyl)-L-lysine residue ⇌ [FA0705] CoA 2:0 [Acetyl coenzyme A] + (R)-N6-dihydrolipoyl-L-lysyl-(protein)  (chloroplast)
   Genes: LOC107797489 or LOC107817385

lysophosphatidic acid synthesis, chloroplast
1. glycerol 3-phosphate acyltransferase, EC 2.3.1.15
   sn-Glycerol 3-phosphate [chloroplast] + [FA0706] 16:0-acp [Hexadecanoyl-[acyl-carrier-protein]] [chloroplast] → holo-[acyl-carrier-protein] [chloroplast] + [GP1005] LPA(16:0/0:0) [chloroplastMembrane]
   Evidence: PMID 16774646
2. glycerol 3-phosphate acyltransferase, EC 2.3.1.15
   sn-Glycerol 3-phosphate [chloroplast] + [FA0706] 18:1(9Z)-acp [Oleoyl-(acyl-carrier-protein)] [chloroplast] → holo-[acyl-carrier-protein] [chloroplast] + [GP1005] LPA(18:1(9Z)/0:0), prokaryotic [chloroplastMembrane]
   Evidence: PMID 16774646

phosphatidic acid synthesis, chloroplast
1. 1-acyl-sn-glycerol-3-phosphate acyltransferase, EC 2.3.1.n4
   [FA0706] 16:0-acp [Hexadecanoyl-[acyl-carrier-protein]] [chloroplast] + [GP1005] LPA(16:0/0:0) [chloroplastMembrane] → holo-[acyl-carrier-protein] [chloroplast] + [GP1001] PA(16:0/16:0) [chloroplastMembrane]
   Evidence: PMID 15169931
2. 1-acyl-sn-glycerol-3-phosphate acyltransferase, EC 2.3.1.n4
   [FA0706] 16:0-acp [Hexadecanoyl-[acyl-carrier-protein]] [chloroplast] + [GP1005] LPA(18:1(9Z)/0:0), prokaryotic [chloroplastMembrane] → holo-[acyl-carrier-protein] [chloroplast] + [GP1001] PA(18:1(9Z)/16:0), prokaryotic [chloroplastMembrane]
   Evidence: PMID 15169931

CDP-diacylglycerol synthesis, chloroplast
1. CDP-diacylglycerol synthase, EC 2.7.7.41
   Cytidine triphosphate [chloroplast] + H+, proton [chloroplast] + [GP1001] PA(18:1(9Z)/16:0), prokaryotic [chloroplastMembrane] → Diphosphate, Pyrophosphate [chloroplast] + [GP1301] CDP-DG(18:1(9Z)/16:0), prokaryotic [chloroplastMembrane]

phosphatidylglycerophosphate synthesis, chloroplast
1. phosphatidylglycerol-phosphate synthase, EC 2.7.8.5
   sn-Glycerol 3-phosphate [chloroplast] + [GP1301] CDP-DG(18:1(9Z)/16:0), prokaryotic [chloroplastMembrane] → Cytidine 5-monophosphate [chloroplast] + H+, proton [chloroplast] + [GP0501] PGP(18:1(9Z)/16:0), prokaryotic [chloroplastMembrane]
   Genes: NW_015904900.1_prot_XP_016454996.1_48964 or NW_015918718.1_prot_XP_016468108.1_60782 or NW_015880230.1_prot_XP_016437423.1_33185

sulfolipid synthesis, eukaryotic pathway
1. sulfoquinovosyl transferase, EC 2.4.1.-
   UDP-6-sulfoquinovose [chloroplast] + [GL0201] DG(16:0/18:2(9Z,12Z)), eukaryotic [chloroplastMembrane] → Uridine diphosphate [chloroplast] + H+, proton [chloroplast] + [GL0501] SQDG(16:0/18:2(9Z,12Z)), eukaryotic [chloroplastMembrane]
   Genes: NW_015951953.1_prot_XP_016491839.1_82122 or NW_015791551.1_prot_XP_016507708.1_2011
2. sn-2 acyl-lipid omega-3 desaturase, chloroplastic, EC 1.14.19.35
   O2, oxygen [chloroplast] + 2 H+, proton [chloroplast] + 2 Reduced ferredoxin [chloroplast] + [GL0501] SQDG(16:0/18:2(9Z,12Z)), eukaryotic [chloroplastMembrane] → 2 H2O, water [chloroplast] + 2 Oxidized ferredoxin [chloroplast] + [GL0501] SQDG(16:0/18:3(9Z,12Z,15Z)), eukaryotic [chloroplastMembrane]
   Genes: NW_015863602.1_prot_XP_016515722.1_28039
   Evidence: PMID 15545277

lipid remodeling, heat shock stress
1. heat Inducible Lipase, EC 3.1.1.-
   H2O, water [chloroplast] + [GL0501] MGDG(18:2(9Z,12Z)_18:3(9Z,12Z,15Z)) [chloroplastMembrane] → H+, proton [chloroplast] + [FA0101] FA 18:3(9Z,12Z,15Z) [chloroplastMembrane] + [GL0401] MGMG(0:0/18:2(9Z,12Z)) [chloroplast]

Redox cofactors
1. Alternative NAD(P)H-ubiquinone oxidoreductase C1, EC 1.10.3.11
   O2, oxygen + 2 Plastoquinol-9 → 2 H2O, water + 2 Plastoquinone-9  (chloroplast)
   Genes: LOC107773225 or LOC107827194 or NW_015846748.1_prot_XP_016509771.1_22677

Salicylic acid biosynthesis
1. chorismate hydroxymutase, EC 5.4.4.2
   2 H+, proton + Chorismate ⇌ Isochorismate  (chloroplast)
   Genes: ICS2 or EDS16
2. Isochorismate transporter, precursor for SA production
   Isochorismate [chloroplast] → Isochorismate [cytosol]

MetaCyc:trehalose biosynthesis I
1. UDP-glucose:D-glucose-6-phosphate 1-alpha-D-glucosyltransferase, EC 2.4.1.15
   UDP-Glucose + D-Glucose 6-phosphate → Uridine diphosphate + H+, proton + alpha,alpha'-Trehalose 6-phosphate  (chloroplast)
   Genes: Potri.001G139500 or Potri.001G383600 or Potri.003G094500 or Potri.004G061500 or Potri.004G064600 or Potri.006G175500 or Potri.008G136500 or Potri.010G104500 or Potri.011G070900 or Potri.011G103900 or Potri.012G078500 or Potri.015G074000 or Potri.018G097700
   Note: Evidence and GPR from Uniprot or BRENDA
2. trehalose-6-phosphate phosphohydrolase, EC 3.1.3.12
   H2O, water + alpha,alpha'-Trehalose 6-phosphate → Orthophosphate + 2 H+, proton + alpha,alpha-Trehalose  (chloroplast)
   Genes: A0AAN7RLJ0
   Note: Imported from aragem model, gpr from Uniprot

MetaCyc:acetyl-CoA biosynthesis from citrate
1. acetyl-CoA:oxaloacetate C-acetyltransferase [(pro-S)-carboxymethyl-forming, ADP-phosphorylating], EC 2.3.3.8
   Adenosine 5-triphosphate + CoA + Citrate → Adenosine 5-diphosphate + Orthophosphate + [FA0705] CoA 2:0 [Acetyl coenzyme A] + Oxaloacetate  (chloroplast)
   Note: Imported from aragem model, gpr from Uniprot

Ascorbate and aldarate metabolism
1. glutathione:dehydroascorbate oxidoreductase, EC 1.8.5.1
   2 Glutathione + Dehydroascorbate → Ascorbate + Glutathione disulfide  (chloroplast)
   Genes: DHAR3
   Note: Imported from aragem model, gpr from Uniprot
2. L-ascorbate:oxygen oxidoreductase, EC 1.10.3.3
   O2, oxygen + 2 Ascorbate → 2 H2O, water + 2 Dehydroascorbate  (chloroplast)
   Note: Imported from aragem model, gpr from Uniprot

MetaCyc:NADH repair (eukaryotes)
1. (6S)-6beta-hydroxy-1,4,5,6-tetrahydronicotinamide-adenine dinucleotide hydro-lyase (ATP-hydrolysing, NADH-forming), EC 4.2.1.93
   Adenosine 5-triphosphate + (6S)-6beta-Hydroxy-1,4,5,6-tetrahydronicotinamide-adenine dinucleotide → NADH + Adenosine 5-diphosphate + Orthophosphate + 3 H+, proton  (chloroplast)
   Genes: AT5G19150
   Note: Evidence and GPR from Uniprot or BRENDA

MetaCyc:NADPH repair (eukaryotes)
1. (6S)-6beta-hydroxy-1,4,5,6-tetrahydronicotinamide-adenine-dinucleotide-phosphate hydro-lyase (ATP-hydrolysing; NADPH-forming), EC 4.2.1.93
   Adenosine 5-triphosphate + (6S)-6beta-Hydroxy-1,4,5,6-tetrahydronicotinamide-adenine dinucleotide phosphate → NADPH + Adenosine 5-diphosphate + Orthophosphate + H+, proton  (chloroplast)
   Genes: AT5G19150
   Note: Evidence and GPR from Uniprot or BRENDA

MetaCyc:urea degradation II
1. urea amidohydrolase, EC 3.5.1.5
   H2O, water + 2 H+, proton + Urea → CO2, carbon dioxide + 2 Ammonia  (chloroplast)
   Genes: Potri.008G177900
   Note: Evidence and GPR from Uniprot or BRENDA